Organism: Bos taurus
Category: Metabolic

## Description
A triglyceride (TG, triacylglycerol, TAG, or triacylglyceride) is an ester derived from glycerol and three fatty acids. Triglycerides are the main constituents of body fat in humans and other animals, as well as vegetable fat. They are also present in the blood to enable the bidirectional transference of adipose fat and blood glucose from the liver, and are a major component of human skin oils (Wikipedia). De novo biosynthesis of triglycerides is also known as the phosphatidic acid pathway, and it is mainly associated with the liver and adipose tissue. All membrane-localized enzymes are coloured dark green in the image. First, dihydroxyacetone phosphate (or glycerone phosphate) from glycolysis is used by the cytosolic enzyme glycerol-3-phosphate dehydrogenase [NAD(+)] to synthesize sn-glycerol 3-phosphate. Second, the mitochondrial outer membrane enzyme glycerol-3-phosphate acyltransferase esterifies an acyl-group to the sn-1 position of sn-glycerol 3-phosphate to form 1-acyl-sn-glycerol 3-phosphate (lysophosphatidic acid or LPA). The next three steps are localized to the endoplasmic reticulum membrane. The enzyme 1-acyl-sn-glycerol-3-phosphate acyltransferase converts LPA into phosphatidic acid (1,2-diacyl-sn-glycerol 3-phosphate) by esterifying an acyl-group to the sn-2 position of the glycerol backbone. Next, magnesium-dependent phosphatidate phosphatase catalyzes the conversion of phosphatidic acid into diacylglycerol. Last, the enzyme diacylglycerol O-acyltransferase synthesizes triacylglycerol from diacylglycerol and a fatty acyl-CoA.

## Steps
1. NADH + Dihydroxyacetone phosphate + Hydrogen Ion => NAD + Glycerol 3-phosphate; enzyme: Glycerol-3-phosphate dehydrogenase [NAD(+)], cytoplasmic (GPD1)
2. gamma-Linolenoyl-CoA + Glycerol 3-phosphate => Coenzyme A + LPA(18:3(6Z,9Z,12Z)/0:0); enzyme: Dihydroxyacetone phosphate acyltransferase (GNPAT)
3. Transport: LPA(18:3(6Z,9Z,12Z)/0:0) [Mitochondrial Outer Membrane] => LPA(18:3(6Z,9Z,12Z)/0:0) [Endoplasmic Reticulum Membrane]
4. Gondoyl-CoA + LPA(18:3(6Z,9Z,12Z)/0:0) => Coenzyme A + PA(18:3(6Z,9Z,12Z)/20:1(11Z)); enzyme: 1-acyl-sn-glycerol-3-phosphate acyltransferase alpha (AGPAT1)
5. Water + PA(18:3(6Z,9Z,12Z)/20:1(11Z)) => DG(18:3(6Z,9Z,12Z)/20:1(11Z)/0:0) + Phosphate; enzyme: Lipin 1 (LPIN1)
6. DG(18:3(6Z,9Z,12Z)/20:1(11Z)/0:0) + Docosahexaenoyl-CoA => Coenzyme A + TG(18:3(6Z,9Z,12Z)/20:1(11Z)/22:6(4Z,7Z,10Z,13Z,16Z,19Z)); enzyme: Diacylglycerol O-acyltransferase 1 (DGAT1)

## Linked pathways
Glycolysis via Dihydroxyacetone phosphate

## Proteins
Glycerol-3-phosphate dehydrogenase [NAD(+)], cytoplasmic (GPD1, Q5EA88); Dihydroxyacetone phosphate acyltransferase (GNPAT, A4IF87); Lipin 1 (LPIN1, E1BPE8); Diacylglycerol O-acyltransferase 1 (DGAT1, Q8MK44); 1-acyl-sn-glycerol-3-phosphate acyltransferase alpha (AGPAT1, Q95JH2)

## Metabolites
Coenzyme A; DG(18:3(6Z,9Z,12Z)/20:1(11Z)/0:0); Dihydroxyacetone phosphate; Docosahexaenoyl-CoA; Glycerol 3-phosphate; Gondoyl-CoA; Hydrogen Ion; LPA(18:3(6Z,9Z,12Z)/0:0); NAD; NADH; PA(18:3(6Z,9Z,12Z)/20:1(11Z)); Phosphate; TG(18:3(6Z,9Z,12Z)/20:1(11Z)/22:6(4Z,7Z,10Z,13Z,16Z,19Z)); Water; gamma-Linolenoyl-CoA

Pathway: De Novo Triacylglycerol Biosynthesis TG(18:3(6Z,9Z,12Z)/20:1(11Z)/22:6(4Z,7Z,10Z,13Z,16Z,19Z)) (SMP0075698, PW076714)